Nucleotide Salvage Pathway in an organism or community that the file does not name
Subsystem of 796_or_mb1_mdr_rdr_dp_mb2_lib_bz_fix (JorgeAEP/JorgeEspejel_MasterThesis), a genome-scale metabolic model of an organism or community that the file does not name. It holds 85 reactions and 74 genes.
The model file names no subsystems; reactions are grouped by the subsystem or pathway that their identifiers have in BiGG, VMH, KEGG or MetaCyc, so a group may be only a fragment of its pathway.

1. Adenylate kinase, EC 2.7.4.3
   AMP + ATP ⇌ 2 ADP  (cytosol)
   Genes: CPMLCC_00455

2. Adentylate kinase (GTP), EC 2.7.4.10, 2.7.4.4
   AMP + GTP ⇌ ADP + GDP  (cytosol)
   Genes: CPMLCC_00455

3. Adenylate cyclase, EC 4.6.1.1
   ATP → CAMP + Diphosphate  (cytosol)
   Genes: CPMLCC_01698

4. 3',5'-cyclic-nucleotide phosphodiesterase, EC 3.1.4.17, 3.1.4.53
   CAMP + H2O → AMP + H+  (cytosol)
   Genes: CPMLCC_01111 or CPMLCC_03335

5. ADPribose diphosphatase, EC 3.6.1.13
   ADPribose + H2O → AMP + 2 H+ + Alpha-D-Ribose 5-phosphate  (cytosol)
   Genes: CPMLCC_01587 or CPMLCC_02216 or CPMLCC_03567 or CPMLCC_03894

6. AMP nucleosidase, EC 3.2.2.4
   AMP + H2O → Adenine + Alpha-D-Ribose 5-phosphate  (cytosol)
   Genes: CPMLCC_03102

7. Adenine deaminase, EC 3.5.4.2
   Adenine + H2O + H+ → Hypoxanthine + Ammonium  (cytosol)
   Genes: CPMLCC_02595 or CPMLCC_03061

8. Hypoxanthine dehydrogenase, EC 1.17.1.4
   H2O + Hypoxanthine + NAD+ → H+ + NADH + Xanthine  (cytosol)
   Genes: CPMLCC_01486 or CPMLCC_01488 or CPMLCC_03373 or CPMLCC_03649 or (CPMLCC_00010 and CPMLCC_00011) or (CPMLCC_01487 and CPMLCC_01488)

9. Xanthine dehydrogenase, EC 1.17.1.4
   H2O + NAD+ + Xanthine → H+ + NADH + Urate  (cytosol)
   Genes: CPMLCC_01486 or CPMLCC_01488 or CPMLCC_03373 or CPMLCC_03649 or (CPMLCC_00010 and CPMLCC_00011) or (CPMLCC_01487 and CPMLCC_01488)

10. Xanthine phosphoribosyltransferase, EC 2.4.2.22, 2.4.2.8
   5-Phospho-alpha-D-ribose 1-diphosphate + Xanthine → Diphosphate + Xanthosine 5'-phosphate  (cytosol)
   Genes: CPMLCC_01919

11. Hypoxanthine phosphoribosyltransferase (Hypoxanthine), EC 2.4.2.8
   Hypoxanthine + 5-Phospho-alpha-D-ribose 1-diphosphate → IMP + Diphosphate  (cytosol)
   Genes: CPMLCC_01919

12. Adenine phosphoribosyltransferase, EC 2.4.2.7, 2.4.2.8
   Adenine + 5-Phospho-alpha-D-ribose 1-diphosphate → AMP + Diphosphate  (cytosol)
   Genes: CPMLCC_01919

13. ATP amine hydrolysis (spontaneous), EC 3.5.4.17, 3.5.4.18
   ATP + H2O + H+ → ITP + Ammonium  (cytosol)
   Genes: none (spontaneous)

14. Adentylate kinase (ITP)
   AMP + ITP ⇌ ADP + IDP  (cytosol)
   Genes: CPMLCC_00455

15. Nucleoside-triphosphatase (ITP), EC 3.6.1.5
   H2O + ITP → H+ + IDP + Phosphate  (cytosol)
   Genes: CPMLCC_04877

16. Nucleoside triphosphate pyrophosphorylase (itp), EC 3.6.1.-, 3.6.1.8, 3.6.1.9
   H2O + ITP → H+ + IMP + Diphosphate  (cytosol)
   Genes: CPMLCC_03270

17. Cytosine deaminase, EC 3.5.4.1
   Cytosine + H2O + H+ → Ammonium + Uracil  (cytosol)
   Genes: CPMLCC_03732

18. Pyrimidine oxygenase
   H+ + NADH + O2 + Uracil → NAD+ + Ureidoacrylate peracid  (cytosol)
   Genes: CPMLCC_04689

19. Peroxyureidoacrylate hydrolase, EC 3.5.1.110
   H2O + Ureidoacrylate peracid → Carbamate + H+ + Peroxyaminoacrylate  (cytosol)
   Genes: CPMLCC_04692

20. Carbamate deaminase, EC 3.5.1.110, 4.2.1.104
   Carbamate + 2 H+ → CO2 + Ammonium  (cytosol)
   Genes: none (spontaneous)

21. Peroxyaminoacrylate reductase
   NADH + Peroxyaminoacrylate → 3-Aminoacrylate + H2O + NAD+  (cytosol)
   Genes: CPMLCC_04691

22. 3-aminoacrylate hydrolase, EC 3.5.1.-
   3-Aminoacrylate + H2O + H+ → Malonate semialdehyde + Ammonium  (cytosol)
   Genes: CPMLCC_04013 or CPMLCC_04690

23. Uracil phosphoribosyltransferase, EC 2.4.2.9
   5-Phospho-alpha-D-ribose 1-diphosphate + Uracil → Diphosphate + UMP  (cytosol)
   Genes: CPMLCC_01986

24. 5'-nucleotidase (UMP), EC 3.1.3.5
   H2O + UMP → Phosphate + Uridine  (cytosol)
   Genes: CPMLCC_03080 or CPMLCC_04219

25. UMP kinase, EC 2.7.4.14, 2.7.4.22, 2.7.4.4
   ATP + UMP ⇌ ADP + UDP  (cytosol)
   Genes: CPMLCC_01331 or CPMLCC_03637

26. Cytidylate kinase (CMP), EC 2.7.4.14, 2.7.4.25
   ATP + CMP ⇌ ADP + CDP  (cytosol)
   Genes: CPMLCC_03637

27. Nucleoside-diphosphate kinase (ATP:CDP), EC 2.7.4.6
   ATP + CDP ⇌ ADP + CTP  (cytosol)
   Genes: CPMLCC_00455 or CPMLCC_00917

28. Nucleoside-triphosphatase (CTP), EC 3.6.1.15, 3.6.1.5
   CTP + H2O → CDP + H+ + Phosphate  (cytosol)
   Genes: CPMLCC_03263 or CPMLCC_04877

29. Ribonucleoside-diphosphate reductase (CDP), EC 1.17.4.1
   CDP + Reduced thioredoxin → DCDP + H2O + Oxidized thioredoxin  (cytosol)
   Genes: CPMLCC_00068 or CPMLCC_03701 or (CPMLCC_03108 and CPMLCC_03121) or (CPMLCC_00068 and CPMLCC_03108 and CPMLCC_03121) or (CPMLCC_03108 and CPMLCC_03121 and CPMLCC_03309) or (CPMLCC_03108 and CPMLCC_03121 and CPMLCC_03701)

30. Cytidylate kinase (dCMP), EC 2.7.4.13, 2.7.4.14, 2.7.4.25
   ATP + DCMP ⇌ ADP + DCDP  (cytosol)
   Genes: CPMLCC_03637

31. Nucleoside-diphosphate kinase (ATP:dCDP), EC 2.7.4.6
   ATP + DCDP ⇌ ADP + DCTP  (cytosol)
   Genes: CPMLCC_00455 or CPMLCC_00917

32. Nucleoside triphosphate pyrophosphorylase (dctp), EC 3.6.1.12, 3.6.1.65, 3.6.1.9
   DCTP + H2O → DCMP + H+ + Diphosphate  (cytosol)
   Genes: CPMLCC_00686 or CPMLCC_01218 or CPMLCC_02473

33. Ribonucleoside-diphosphate reductase (CDP) (glutaredoxin)
   CDP + Glutaredoxin (reduced) → DCDP + Glutaredoxin (oxidized) + H2O  (cytosol)
   Genes: CPMLCC_02470 or CPMLCC_04857

34. Nucleoside triphosphate pyrophosphorylase (ctp), EC 3.6.1.65, 3.6.1.8, 3.6.1.9
   CTP + H2O → CMP + H+ + Diphosphate  (cytosol)
   Genes: CPMLCC_00686 or CPMLCC_01218 or CPMLCC_02473

35. Deoxyadenosine deaminase, EC 3.5.4.4
   Deoxyadenosine + H2O + H+ → Deoxyinosine + Ammonium  (cytosol)
   Genes: CPMLCC_00488 or CPMLCC_02595

36. Deoxycytidine deaminase, EC 3.5.4.5
   Deoxycytidine + H2O + H+ → Deoxyuridine + Ammonium  (cytosol)
   Genes: CPMLCC_04441

37. Deoxyuridine kinase (ATP:Deoxyuridine), EC 2.7.1.145, 2.7.1.21
   ATP + Deoxyuridine → ADP + DUMP + H+  (cytosol)

38. Thymidylate synthase, EC 2.1.1.45
   DUMP + 5,10-Methylenetetrahydrofolate → 7,8-Dihydrofolate + DTMP  (cytosol)
   Genes: CPMLCC_00202

39. DTMP kinase, EC 2.7.4.12, 2.7.4.13, 2.7.4.9
   ATP + DTMP ⇌ ADP + DTDP  (cytosol)
   Genes: CPMLCC_01072

40. Nucleoside-diphosphate kinase (ATP:dTDP), EC 2.7.4.6
   ATP + DTDP ⇌ ADP + DTTP  (cytosol)
   Genes: CPMLCC_00455 or CPMLCC_00917

41. Nucleoside triphosphate pyrophosphorylase (dttp), EC 3.6.1.19, 3.6.1.9
   DTTP + H2O → DTMP + H+ + Diphosphate  (cytosol)
   Genes: CPMLCC_01218 or CPMLCC_02122

42. Uridylate kinase (dUMP), EC 2.7.4.13, 2.7.4.4, 2.7.4.9
   ATP + DUMP ⇌ ADP + DUDP  (cytosol)
   Genes: CPMLCC_03229

43. Nucleoside-diphosphate kinase (ATP:dUDP), EC 2.7.4.6
   ATP + DUDP ⇌ ADP + DUTP  (cytosol)
   Genes: CPMLCC_00455 or CPMLCC_00917

44. DUTP diphosphatase, EC 3.6.1.-, 3.6.1.23, 3.6.1.9
   DUTP + H2O → DUMP + H+ + Diphosphate  (cytosol)
   Genes: CPMLCC_03446

45. Diguanylate cyclase
   2 GTP → 2 Diphosphate + Cyclic diguanosine monophosphate  (cytosol)
   Genes: CPMLCC_00521 or CPMLCC_01843 or CPMLCC_02500 or CPMLCC_02739 or CPMLCC_02950 or CPMLCC_03066 or CPMLCC_03787

46. GTP amine hydrolysis (spontaneous)
   GTP + H2O + H+ → Ammonium + XTP  (cytosol)
   Genes: none (spontaneous)

47. Nucleoside triphosphate pyrophosphorylase (xtp), EC 3.6.1.-, 3.6.1.66
   H2O + XTP → H+ + Diphosphate + Xanthosine 5'-phosphate  (cytosol)
   Genes: CPMLCC_03270

48. Guanylate cyclase, EC 4.6.1.1, 4.6.1.2
   GTP → 3',5'-Cyclic GMP + Diphosphate  (cytosol)
   Genes: CPMLCC_01258 or CPMLCC_02739 or CPMLCC_03335 or CPMLCC_04225

49. 3',5'-cyclic-nucleotide phosphodiesterase, EC 3.1.4.17, 3.1.4.35
   3',5'-Cyclic GMP + H2O → GMP + H+  (cytosol)
   Genes: CPMLCC_01111 or CPMLCC_03335 or CPMLCC_04835

50. Guanylate kinase (GMP:ATP), EC 2.7.4.8
   ATP + GMP ⇌ ADP + GDP  (cytosol)
   Genes: CPMLCC_00898

51. 5'-nucleotidase (GMP), EC 3.1.3.5
   GMP + H2O → Guanosine + Phosphate  (cytosol)
   Genes: CPMLCC_04219

52. Linear diguanylate phosphodiesterase
   5-Phosphoguanylyl(3->5)guanosine + H2O → 2 GMP + H+  (cytosol)

53. Nucleoside-diphosphate kinase (ATP:GDP), EC 2.7.4.6
   ATP + GDP ⇌ ADP + GTP  (cytosol)
   Genes: CPMLCC_00455 or CPMLCC_00917

54. Nucleoside-diphosphate kinase (ATP:UDP), EC 2.7.4.6
   ATP + UDP ⇌ ADP + UTP  (cytosol)
   Genes: CPMLCC_00455 or CPMLCC_00917

55. Nucleoside triphosphate pyrophosphorylase (utp), EC 3.6.1.8, 3.6.1.9
   H2O + UTP → H+ + Diphosphate + UMP  (cytosol)
   Genes: CPMLCC_01218 or CPMLCC_02122

56. Nicotinate-nucleotide adenylyltransferase, EC 2.7.7.1, 2.7.7.18
   ATP + H+ + Nicotinate D-ribonucleotide ⇌ Deamino-NAD+ + Diphosphate  (cytosol)
   Genes: CPMLCC_03837

57. 5'-nucleotidase (CMP), EC 3.1.3.5, 3.1.3.91
   CMP + H2O → Cytidine + Phosphate  (cytosol)
   Genes: CPMLCC_03080 or CPMLCC_04219

58. Cytidine deaminase, EC 3.5.4.5
   Cytidine + H2O + H+ → Ammonium + Uridine  (cytosol)
   Genes: CPMLCC_04441

59. 5'-nucleotidase (AMP), EC 3.1.3.5
   AMP + H2O → Adenosine + Phosphate  (cytosol)
   Genes: CPMLCC_04219

60. Adenosine deaminase, EC 3.5.4.4
   Adenosine + H2O + H+ → Inosine + Ammonium  (cytosol)
   Genes: CPMLCC_00488 or CPMLCC_02595 or CPMLCC_03732

61. Inosine hydrolase, EC 3.2.2.1, 3.2.2.2, 3.2.2.8
   H2O + Inosine → Hypoxanthine + D-Ribose  (cytosol)
   Genes: CPMLCC_00014

62. Adenosine kinase, EC 2.7.1.20, 2.7.1.74
   Adenosine + ATP → ADP + AMP + H+  (cytosol)
   Genes: CPMLCC_00455 or CPMLCC_03467

63. Nucleoside-triphosphatase (GTP), EC 3.6.1.15, 3.6.1.5, 3.6.5.1, 3.6.5.2, 3.6.5.3, 3.6.5.4, 3.6.5.5, 3.6.5.6
   GTP + H2O → GDP + H+ + Phosphate  (cytosol)
   Genes: CPMLCC_01219 or CPMLCC_02627 or CPMLCC_03039 or CPMLCC_04877 or (CPMLCC_02626 and CPMLCC_02627 and CPMLCC_04809)

64. Nucleoside triphosphate pyrophosphorylase (gtp), EC 3.6.1.-, 3.6.1.8, 3.6.1.9
   GTP + H2O → GMP + H+ + Diphosphate  (cytosol)
   Genes: CPMLCC_00149 or CPMLCC_01218

65. Nucleoside triphosphate pyrophosphorylase (atp), EC 3.6.1.8, 3.6.1.9
   ATP + H2O → AMP + H+ + Diphosphate  (cytosol)
   Genes: CPMLCC_01218 or CPMLCC_03208

66. Ribonucleoside-diphosphate reductase (ADP), EC 1.17.4.1
   ADP + Reduced thioredoxin → DADP + H2O + Oxidized thioredoxin  (cytosol)
   Genes: CPMLCC_00068 or CPMLCC_03701 or (CPMLCC_03108 and CPMLCC_03121) or (CPMLCC_00068 and CPMLCC_03108 and CPMLCC_03121) or (CPMLCC_03108 and CPMLCC_03121 and CPMLCC_03309) or (CPMLCC_03108 and CPMLCC_03121 and CPMLCC_03701)

67. Deoxyadenylate kinase, EC 2.7.4.11, 2.7.4.13, 2.7.4.3
   ATP + DAMP ⇌ ADP + DADP  (cytosol)
   Genes: CPMLCC_00455

68. Nucleoside-diphosphate kinase (ATP:dADP), EC 2.7.4.6
   ATP + DADP ⇌ ADP + DATP  (cytosol)
   Genes: CPMLCC_00455 or CPMLCC_00917

69. DATP amine hydrolysis (spontaneous)
   DATP + H2O + H+ → DITP(4-) + Ammonium  (cytosol)
   Genes: none (spontaneous)

70. Nucleoside triphosphate pyrophosphorylase (ditp), EC 3.6.1.-, 3.6.1.66
   DITP(4-) + H2O → DIMP C10H12N4O7P + H+ + Diphosphate  (cytosol)
   Genes: CPMLCC_03270

71. 5'-nucleotidase (dIMP)
   DIMP C10H12N4O7P + H2O → Deoxyinosine + Phosphate  (cytosol)

72. Nucleoside triphosphate pyrophosphorylase (datp), EC 3.6.1.19, 3.6.1.9
   DATP + H2O → DAMP + H+ + Diphosphate  (cytosol)
   Genes: CPMLCC_01218

73. Ribonucleoside-diphosphate reductase (ADP) (glutaredoxin)
   ADP + Glutaredoxin (reduced) → DADP + Glutaredoxin (oxidized) + H2O  (cytosol)
   Genes: CPMLCC_02470 or CPMLCC_04857

74. Ribonucleoside-diphosphate reductase (GDP), EC 1.17.4.1
   GDP + Reduced thioredoxin → DGDP + H2O + Oxidized thioredoxin  (cytosol)
   Genes: CPMLCC_00068 or CPMLCC_03701 or (CPMLCC_03108 and CPMLCC_03121) or (CPMLCC_00068 and CPMLCC_03108 and CPMLCC_03121) or (CPMLCC_03108 and CPMLCC_03121 and CPMLCC_03309) or (CPMLCC_03108 and CPMLCC_03121 and CPMLCC_03701)

75. Deoxyguanylate kinase (dGMP:ATP), EC 2.7.4.12, 2.7.4.13, 2.7.4.8
   ATP + DGMP ⇌ ADP + DGDP  (cytosol)
   Genes: CPMLCC_00898

76. Nucleoside-diphosphate kinase (ATP:dGDP), EC 2.7.4.6
   ATP + DGDP ⇌ ADP + DGTP  (cytosol)
   Genes: CPMLCC_00455 or CPMLCC_00917

77. Nucleoside triphosphate pyrophosphorylase (dgtp), EC 3.6.1.-, 3.6.1.19, 3.6.1.9
   DGTP + H2O → DGMP + H+ + Diphosphate  (cytosol)
   Genes: CPMLCC_00149 or CPMLCC_01218

78. Nucleoside triphosphate tripolyhydrolase, EC 3.1.5.1
   DGTP + H2O → Deoxyguanosine + Inorganic triphosphate  (cytosol)
   Genes: CPMLCC_00351

79. Purine-nucleoside phosphorylase (Deoxyguanosine), EC 2.4.2.1, 2.4.2.4
   Deoxyguanosine + Phosphate ⇌ 2-Deoxy-D-ribose 1-phosphate + Guanine  (cytosol)

80. Guanine deaminase, EC 3.5.4.3
   Guanine + H2O + H+ → Ammonium + Xanthine  (cytosol)
   Genes: CPMLCC_00013

81. Guanine phosphoribosyltransferase, EC 2.4.2.22, 2.4.2.7, 2.4.2.8
   Guanine + 5-Phospho-alpha-D-ribose 1-diphosphate → GMP + Diphosphate  (cytosol)
   Genes: CPMLCC_01919

82. Ribonucleoside-diphosphate reductase (GDP) (glutaredoxin)
   GDP + Glutaredoxin (reduced) → DGDP + Glutaredoxin (oxidized) + H2O  (cytosol)
   Genes: CPMLCC_02470 or CPMLCC_04857

83. Ribonucleoside-diphosphate reductase (UDP), EC 1.17.4.1
   Reduced thioredoxin + UDP → DUDP + H2O + Oxidized thioredoxin  (cytosol)
   Genes: CPMLCC_00068 or CPMLCC_03701 or (CPMLCC_03108 and CPMLCC_03121) or (CPMLCC_00068 and CPMLCC_03108 and CPMLCC_03121) or (CPMLCC_03108 and CPMLCC_03121 and CPMLCC_03309) or (CPMLCC_03108 and CPMLCC_03121 and CPMLCC_03701)

84. Ribonucleoside-diphosphate reductase (UDP) (glutaredoxin)
   Glutaredoxin (reduced) + UDP → DUDP + Glutaredoxin (oxidized) + H2O  (cytosol)
   Genes: CPMLCC_02470 or CPMLCC_04857

85. Xanthosine hydrolase, EC 3.2.2.1
   H2O + Xanthosine → D-Ribose + Xanthine  (cytosol)
   Genes: CPMLCC_00014

Genes: CPMLCC_04013, CPMLCC_04690, CPMLCC_00488, CPMLCC_02595, CPMLCC_03732, CPMLCC_03061, CPMLCC_00455, CPMLCC_01698, CPMLCC_03467, CPMLCC_01587, CPMLCC_02216, CPMLCC_03567, CPMLCC_03894, CPMLCC_01919, CPMLCC_03102, CPMLCC_04441, CPMLCC_03637, CPMLCC_00898, CPMLCC_00521, CPMLCC_01843, CPMLCC_02500, CPMLCC_02739, CPMLCC_02950, CPMLCC_03066, CPMLCC_03787, CPMLCC_01072, CPMLCC_03446, CPMLCC_01258, CPMLCC_03335, CPMLCC_04225, CPMLCC_00013, CPMLCC_01486, CPMLCC_01488, CPMLCC_03373, CPMLCC_03649, CPMLCC_00010, CPMLCC_00011, CPMLCC_01487, CPMLCC_00014, CPMLCC_00917, CPMLCC_03837, CPMLCC_03080, CPMLCC_04219, CPMLCC_04877, CPMLCC_01219, CPMLCC_02627, CPMLCC_03039, CPMLCC_02626, CPMLCC_04809, CPMLCC_03263, CPMLCC_00149, CPMLCC_01218, CPMLCC_03270, CPMLCC_00686, CPMLCC_02473, CPMLCC_03208, CPMLCC_02122, CPMLCC_00351, CPMLCC_01111, CPMLCC_04835, CPMLCC_04691, CPMLCC_04689, CPMLCC_00068, CPMLCC_03701, CPMLCC_03108, CPMLCC_03121, CPMLCC_03309, CPMLCC_02470, CPMLCC_04857, CPMLCC_00202, CPMLCC_01331, CPMLCC_01986, CPMLCC_04692, CPMLCC_03229